One subsystem of Path2Models BMID000000141961, a genome-scale metabolic model of Methanobacterium sp. (strain AL-21): 1 reaction and 4 genes.
The model assigns no subsystems; reactions are grouped by the KEGG pathway of their KEGG reaction, so a group may be only a fragment of its pathway. Arrows are two-way because the pipeline did not curate directions.

1. (1S,2R)-1-C-(indol-3-yl)glycerol 3-phosphate D-glyceraldehyde-3-phosphate-lyase, EC 4.1.2.8, 4.2.1.20
   indole + D-glyceraldehyde 3-phosphate <-> (1S,2R)-1-C-(indol-3-yl)glycerol 3-phosphate(2-)  (intracellular)
   Genes: Metbo_2043 or MetaCyc_GI5U_71_MONOMER or MetaCyc_GI5U_2083_MONOMER or MetaCyc_GI5U_2084_MONOMER

Subsystem: Benzoxazinoid biosynthesis